# Cardiolipin Biosynthesis CL(13:0/i-13:0/14:0/23:0) (SMP0196990, PW198683)

Organism: Homo sapiens
Category: Metabolite Pathway / Metabolic

## Description
Cardiolipin (CL) is an important component of the inner mitochondrial membrane where it constitutes about 20% of the total lipid composition. It is essential for the optimal function of numerous enzymes that are involved in mitochondrial energy metabolism (Wikipedia). Cardiolipin biosynthesis occurs mainly in the mitochondria, but there also exists an alternative synthesis route for CDP-diacylglycerol that takes place in the endoplasmic reticulum. This second route may supplement this pathway. All membrane-localized enzymes are coloured dark green in the image. First, dihydroxyacetone phosphate (or glycerone phosphate) from glycolysis is used by the cytosolic enzyme glycerol-3-phosphate dehydrogenase [NAD(+)] to synthesize sn-glycerol 3-phosphate. Second, the mitochondrial outer membrane enzyme glycerol-3-phosphate acyltransferase esterifies an acyl-group to the sn-1 position of sn-glycerol 3-phosphate to form 1-acyl-sn-glycerol 3-phosphate (lysophosphatidic acid or LPA). Third, the enzyme 1-acyl-sn-glycerol-3-phosphate acyltransferase converts LPA into phosphatidic acid (PA or 1,2-diacyl-sn-glycerol 3-phosphate) by esterifying an acyl-group to the sn-2 position of the glycerol backbone. PA is then transferred to the inner mitochondrial membrane to continue cardiolipin synthesis. Fourth, magnesium-dependent phosphatidate cytidylyltransferase catalyzes the conversion of PA into CDP-diacylglycerol. Fifth, CDP-diacylglycerol--glycerol-3-phosphate 3-phosphatidyltransferase synthesizes phosphatidylglycerophosphate (PGP). Sixth, phosphatidylglycerophosphatase and protein-tyrosine phosphatase dephosphorylates PGP to form phosphatidylglycerol (PG). Last, cardiolipin synthase catalyzes the synthesis of cardiolipin by transferring a phosphatidyl group from a second CDP-diacylglycerol to PG. It requires a divalent metal cation cofactor.

## Proteins
Glycerol-3-phosphate dehydrogenase [NAD(+)], cytoplasmic (GPD1, P21695); 1-Acyl-sn-glycerol-3-phosphate acyltransferase epsilon (AGPAT5, Q9NUQ2); Phosphatidate cytidylyltransferase 2 (CDS2, O95674); CDP-diacylglycerol--glycerol-3-phosphate 3-phosphatidyltransferase, mitochondrial (PGS1, Q32NB8); Phosphatidylglycerophosphatase and protein-tyrosine phosphatase 1 (PTPMT1, Q8WUK0); Cardiolipin synthase (CRLS1, Q9UJA2); Glycerol-3-phosphate acyltransferase

## Genes in the diagram
GPAM

## Metabolites
Coenzyme A; Cytidine monophosphate; Cytidine triphosphate; Dihydroxyacetone phosphate; Glycerol 3-phosphate; Hydrogen Ion; Isotridecanoyl-CoA; NAD; NADH; PG(16:0/16:0); Phosphate; Pyrophosphate; Tridecanoyl-CoA; Water

## Reactions among these elements
1. Dihydroxyacetone phosphate + NADH => Glycerol 3-phosphate + NAD; catalyst: Glycerol-3-phosphate dehydrogenase [NAD(+)], cytoplasmic (GPD1)

## References
PMID 16678169, PMID 21173190, PMID 22409430, PMID 18238778, PMID 16460752, PMID 24549054, PMID 7772607, PMID 14702039, PMID 17974005